A KEGG organism pathway
Organism: Cutibacterium acnes hdn-1 (Prokaryotes > Bacteria > Actinomycetota > Cutibacterium)
Genes are placed on KEGG's reference pathway by orthology. The organism may not use every step.
Only part of this genome's gene assignments is listed here. (part 2 of 2)

## Further reactions
  Pyruvate <=> Acetyl-CoA. Pyruvate + CoA + NAD+ <=> Acetyl-CoA + CO2 + NADH + H+ (R00209, EC 1.2.1.104). Catalysed by pyruvate dehydrogenase E1 component: TIA1EST1_04860; dihydrolipoyl dehydrogenase: TIA1EST1_06065; pyruvate dehydrogenase E2 component (dihydrolipoyllysine-residue acetyltransferase): TIA1EST1_03495.
  Pyruvate <=> Acetyl-CoA. 2 Reduced ferredoxin + Acetyl-CoA + CO2 + 2 H+ <=> 2 Oxidized ferredoxin + Pyruvate + CoA (R01196, EC 1.2.7.1, 1.2.7.11). Catalysed by 2-oxoglutarate/2-oxoacid ferredoxin oxidoreductase subunit alpha: TIA1EST1_09370; 2-oxoglutarate/2-oxoacid ferredoxin oxidoreductase subunit beta: TIA1EST1_09375; pyruvate-ferredoxin/flavodoxin oxidoreductase: TIA1EST1_00820.
  L-Tyrosine <=> 3-(4-Hydroxyphenyl)pyruvate. L-Tyrosine + 2-Oxoglutarate <=> 3-(4-Hydroxyphenyl)pyruvate + L-Glutamate (R00734, EC 2.6.1.9). Catalysed by histidinol-phosphate aminotransferase: TIA1EST1_00170, TIA1EST1_05685.
  Isopentenyl diphosphate + Geranyl diphosphate <=> 2-cis,6-trans-Farnesyl diphosphate. Geranyl diphosphate + Isopentenyl diphosphate <=> 2-cis,6-trans-Farnesyl diphosphate + Diphosphate (R08528, EC 2.5.1.68). Catalysed by short-chain Z-isoprenyl diphosphate synthase: TIA1EST1_02875.
  Dimethylallyl diphosphate <=> tRNA containing 6-isopentenyladenosine. Dimethylallyl diphosphate + tRNA adenine <=> Diphosphate + tRNA containing 6-isopentenyladenosine (R01122, EC 2.5.1.75). Catalysed by tRNA dimethylallyltransferase: TIA1EST1_05005.
  Dimethylallyl diphosphate <=> 1-Hydroxy-2-methyl-2-butenyl 4-diphosphate. Dimethylallyl diphosphate + 2 Oxidized ferredoxin + H2O <=> 1-Hydroxy-2-methyl-2-butenyl 4-diphosphate + 2 Reduced ferredoxin + 2 H+ (R08210, EC 1.17.7.4). Catalysed by 4-hydroxy-3-methylbut-2-en-1-yl diphosphate reductase: TIA1EST1_02910.
  2-Oxoglutarate <=> Succinyl-CoA. 2 Reduced ferredoxin + Succinyl-CoA + CO2 + 2 H+ <=> 2 Oxidized ferredoxin + 2-Oxoglutarate + CoA (R01197, EC 1.2.7.11, 1.2.7.3). Catalysed by 2-oxoglutarate/2-oxoacid ferredoxin oxidoreductase subunit alpha: TIA1EST1_09370; 2-oxoglutarate/2-oxoacid ferredoxin oxidoreductase subunit beta: TIA1EST1_09375.
  2-Oxoglutarate <=> Succinyl-CoA. 2-Oxoglutarate + CoA + NAD+ <=> Succinyl-CoA + CO2 + NADH + H+ (R08549, EC 1.2.1.105). Catalysed by dihydrolipoyl dehydrogenase: TIA1EST1_06065; multifunctional 2-oxoglutarate metabolism enzyme: kgd (TIA1EST1_06235).
  L-Glutamate <=> 2-Oxoglutarate. 2 L-Glutamate + NADP+ <=> L-Glutamine + 2-Oxoglutarate + NADPH + H+ (R00114, EC 1.4.1.13). Catalysed by glutamate synthase (NADPH) large chain: TIA1EST1_05590; glutamate synthase (NADPH) small chain: gltD (TIA1EST1_05595).
  L-Glutamate <=> L-Glutamyl 5-phosphate. ATP + L-Glutamate <=> ADP + L-Glutamyl 5-phosphate (R00239, EC 2.7.2.11). Catalysed by glutamate 5-kinase: TIA1EST1_04150.
  L-Glutamate <=> N-Acetyl-L-glutamate. Acetyl-CoA + L-Glutamate <=> CoA + N-Acetyl-L-glutamate (R00259, EC 2.3.1.1). Catalysed by glutamate N-acetyltransferase / amino-acid N-acetyltransferase: TIA1EST1_06715.
  N-Acetyl-L-glutamate <=> N-Acetyl-L-glutamate 5-phosphate. ATP + N-Acetyl-L-glutamate <=> ADP + N-Acetyl-L-glutamate 5-phosphate (R02649, EC 2.7.2.8). Catalysed by acetylglutamate kinase: TIA1EST1_06710.
  Uroporphyrinogen I <=> Coproporphyrinogen I. Uroporphyrinogen I <=> Coproporphyrinogen I + 4 CO2 (R04972, EC 4.1.1.37). Catalysed by uroporphyrinogen decarboxylase: TIA1EST1_01535.
  Coproporphyrinogen III <=> Coproporphyrin III. Coproporphyrinogen III + 3 Oxygen <=> Coproporphyrin III + 3 Hydrogen peroxide (R04178, EC 1.3.3.15). Catalysed by protoporphyrinogen/coproporphyrinogen III oxidase: TIA1EST1_01530, TIA1EST1_10255.
  Protoporphyrin <=> Magnesium protoporphyrin. ATP + Protoporphyrin + Magnesium cation + H2O <=> ADP + Orthophosphate + Magnesium protoporphyrin + 2 H+ (R03877, EC 6.6.1.1). Catalysed by magnesium chelatase subunit D: TIA1EST1_00515, TIA1EST1_03970; magnesium chelatase subunit I: TIA1EST1_00510, TIA1EST1_03965.
  Heme <=> Heme O. Heme + H2O + trans,trans-Farnesyl diphosphate <=> Heme O + Diphosphate (R07411, EC 2.5.1.141). Catalysed by heme o synthase: TIA1EST1_07810.
  Heme O <=> Heme A. Heme O + H2O + 2 Acceptor <=> Heme A + 2 Reduced acceptor (R07412, EC 1.17.99.9). Catalysed by heme a synthase: TIA1EST1_03265, TIA1EST1_07800.
  3-Phospho-D-glycerate <=> 3-Phospho-D-glyceroyl phosphate. ATP + 3-Phospho-D-glycerate <=> ADP + 3-Phospho-D-glyceroyl phosphate (R01512, EC 2.7.2.3). Catalysed by phosphoglycerate kinase: pgk (TIA1EST1_04075).
  3-Phospho-D-glycerate <=> 3-Phosphonooxypyruvate. 3-Phospho-D-glycerate + NAD+ <=> 3-Phosphonooxypyruvate + NADH + H+ (R01513, EC 1.1.1.95). Catalysed by D-3-phosphoglycerate dehydrogenase / 2-oxoglutarate reductase: TIA1EST1_06295.
  L-Serine <=> Pyruvate. L-Serine <=> Pyruvate + Ammonia (R00220, EC 4.3.1.17). Catalysed by L-serine dehydratase: TIA1EST1_01960.
  L-Serine <=> O-Phospho-L-serine. O-Phospho-L-serine + H2O <=> L-Serine + Orthophosphate (R00582, EC 3.1.3.3). Catalysed by phosphoserine phosphatase: TIA1EST1_10120.
  O-Phospho-L-serine <=> 3-Phosphonooxypyruvate. O-Phospho-L-serine + 2-Oxoglutarate <=> 3-Phosphonooxypyruvate + L-Glutamate (R04173, EC 2.6.1.52). Catalysed by phosphoserine aminotransferase: TIA1EST1_02405.
  2-Oxo-5-methylthiopentanoic acid <=> Homomethionine. 2-Oxo-5-methylthiopentanoic acid + L-Amino acid <=> Homomethionine + 2-Oxo acid (R08622, EC 2.6.1.-). Catalysed by branched-chain amino acid aminotransferase: TIA1EST1_06825.
  D-Glycerate <=> 2-Phospho-D-glycerate. D-Glycerate + ATP <=> 2-Phospho-D-glycerate + ADP (R08572, EC 2.7.1.165). Catalysed by glycerate 2-kinase: TIA1EST1_11340.
  2-Phospho-D-glycerate <=> Phosphoenolpyruvate. 2-Phospho-D-glycerate <=> Phosphoenolpyruvate + H2O (R00658, EC 4.2.1.11). Catalysed by enolase 1/2/3: eno (TIA1EST1_02745).
  2-Phospho-D-glycerate <=> 3-Phospho-D-glycerate (R01518, EC 5.4.2.11). Catalysed by 2,3-bisphosphoglycerate-dependent phosphoglycerate mutase: gpmA (TIA1EST1_01825), TIA1EST1_04045.
  Ammonia <=> Carbamoyl phosphate. ATP + Ammonia + HCO3- <=> ADP + Carbamoyl phosphate + H2O (R00150, EC 2.7.2.2). Catalysed by carbamate kinase: TIA1EST1_02975.
  Ammonia <=> L-Glutamine. L-Glutamine + H2O <=> L-Glutamate + Ammonia (R00256, EC 3.5.1.2, 6.3.5.5). Catalysed by carbamoyl-phosphate synthase large subunit: TIA1EST1_04910; carbamoyl-phosphate synthase small subunit: TIA1EST1_04905; phosphoribosylformylglycinamidine synthase subunit PurQ / glutaminase: TIA1EST1_09810.
  L-Proline <=> (S)-1-Pyrroline-5-carboxylate. L-Proline + NAD+ <=> (S)-1-Pyrroline-5-carboxylate + NADH + H+ (R01248, EC 1.5.1.2). Catalysed by pyrroline-5-carboxylate reductase: TIA1EST1_01600.
  L-Proline <=> (S)-1-Pyrroline-5-carboxylate. L-Proline + NADP+ <=> (S)-1-Pyrroline-5-carboxylate + NADPH + H+ (R01251, EC 1.5.1.2). Catalysed by pyrroline-5-carboxylate reductase: TIA1EST1_01600.
  L-Proline <=> (S)-1-Pyrroline-5-carboxylate. L-Proline + Quinone <=> (S)-1-Pyrroline-5-carboxylate + Hydroquinone (R01253, EC 1.5.5.2). Catalysed by proline dehydrogenase: TIA1EST1_01585; RHH-type transcriptional regulator, proline utilization regulon repressor / proline dehydrogenase / delta 1-pyrroline-5-carboxylate dehydrogenase: TIA1EST1_03130.
  ATP + Glycerol <=> ADP + sn-Glycerol 3-phosphate (R00847, EC 2.7.1.30). Catalysed by glycerol kinase: glpK (TIA1EST1_11365).
  Links sn-Glycerol 3-phosphate and Glycerol. sn-Glycerol 3-phosphate + H2O <=> Glycerol + Orthophosphate (R00841, EC 3.1.3.21). Catalysed by glycerol-1-phosphatase: TIA1EST1_06985.
  Links Triacylglycerol and 1,2-Diacyl-sn-glycerol. Triacylglycerol + H2O <=> 1,2-Diacyl-sn-glycerol + Fatty acid (R02250, EC 3.1.1.3). Catalysed by triacylglycerol lipase: TIA1EST1_10300.
  Phosphatidate <=> CDP-diacylglycerol. CTP + Phosphatidate <=> Diphosphate + CDP-diacylglycerol (R01799, EC 2.7.7.41). Catalysed by phosphatidate cytidylyltransferase: TIA1EST1_07610.
  Phosphatidate <=> 1-Acyl-sn-glycerol 3-phosphate. Phosphatidate + CoA <=> 1-Acyl-sn-glycerol 3-phosphate + Acyl-CoA (R02241, EC 2.3.1.51). Catalysed by 1-acyl-sn-glycerol-3-phosphate acyltransferase: TIA1EST1_03665, TIA1EST1_06780, TIA1EST1_11035.
  ADP <=> ATP. ATP + NDP <=> ADP + Nucleoside triphosphate (R00331, EC 2.7.4.6). Catalysed by nucleoside-diphosphate kinase: TIA1EST1_04105.
  L-Glutamate 5-semialdehyde <=> L-Glutamyl 5-phosphate. L-Glutamate 5-semialdehyde + Orthophosphate + NADP+ <=> L-Glutamyl 5-phosphate + NADPH + H+ (R03313, EC 1.2.1.41). Catalysed by glutamate-5-semialdehyde dehydrogenase: TIA1EST1_04155.
  N-Acetyl-L-glutamate 5-semialdehyde <=> N-Acetyl-L-glutamate 5-phosphate. N-Acetyl-L-glutamate 5-semialdehyde + Orthophosphate + NADP+ <=> N-Acetyl-L-glutamate 5-phosphate + NADPH + H+ (R03443, EC 1.2.1.38). Catalysed by N-acetyl-gamma-glutamyl-phosphate reductase: TIA1EST1_06720.
  sn-Glycerol 3-phosphate <=> Glycerone phosphate. sn-Glycerol 3-phosphate + FAD <=> Glycerone phosphate + FADH2 (R00848, EC 1.1.5.3). Catalysed by glycerol-3-phosphate dehydrogenase: TIA1EST1_11095; glycerol-3-phosphate dehydrogenase subunit B: TIA1EST1_11090.
  D-Ribulose 5-phosphate <=> D-Xylulose 5-phosphate (R01529, EC 5.1.3.1). Catalysed by ribulose-phosphate 3-epimerase: TIA1EST1_05920.
  2-Polyprenyl-6-methoxy-1,4-benzoquinone <=> 2-Polyprenyl-3-methyl-6-methoxy-1,4-benzoquinone. 2-Polyprenyl-6-methoxy-1,4-benzoquinone + S-Adenosyl-L-methionine <=> 2-Polyprenyl-3-methyl-6-methoxy-1,4-benzoquinone + S-Adenosyl-L-homocysteine (R08774). Catalysed by demethylmenaquinone methyltransferase / 2-methoxy-6-polyprenyl-1,4-benzoquinol methylase: TIA1EST1_09560.
  D-Fructose 6-phosphate <=> D-Fructose 1,6-bisphosphate. ATP + D-Fructose 6-phosphate <=> ADP + D-Fructose 1,6-bisphosphate (R00756, EC 2.7.1.11). Catalysed by 6-phosphofructokinase 1: TIA1EST1_11175; 6-phosphofructokinase 2: TIA1EST1_00725; ATP-dependent phosphofructokinase / diphosphate-dependent phosphofructokinase: TIA1EST1_00460.
  D-Fructose 1,6-bisphosphate <=> Glycerone phosphate + D-Glyceraldehyde 3-phosphate (R01068, EC 4.1.2.13). Catalysed by fructose-bisphosphate aldolase, class I: TIA1EST1_09985; fructose-bisphosphate aldolase, class II: TIA1EST1_09925.
  D-Glyceraldehyde 3-phosphate <=> Glycerone phosphate (R01015, EC 5.3.1.1). Catalysed by triosephosphate isomerase (TIM): TIA1EST1_04080.
  D-Glyceraldehyde 3-phosphate <=> 3-Phospho-D-glyceroyl phosphate. D-Glyceraldehyde 3-phosphate + Orthophosphate + NAD+ <=> 3-Phospho-D-glyceroyl phosphate + NADH + H+ (R01061, EC 1.2.1.12). Catalysed by glyceraldehyde 3-phosphate dehydrogenase (phosphorylating): gapA (TIA1EST1_04070).
  D-Glyceraldehyde 3-phosphate + D-Fructose 6-phosphate <=> D-Erythrose 4-phosphate + D-Xylulose 5-phosphate. D-Fructose 6-phosphate + D-Glyceraldehyde 3-phosphate <=> D-Erythrose 4-phosphate + D-Xylulose 5-phosphate (R01067, EC 2.2.1.1). Catalysed by transketolase: TIA1EST1_11420.
  D-Glyceraldehyde 3-phosphate + Sedoheptulose 7-phosphate <=> D-Xylulose 5-phosphate + D-Ribose 5-phosphate. Sedoheptulose 7-phosphate + D-Glyceraldehyde 3-phosphate <=> D-Ribose 5-phosphate + D-Xylulose 5-phosphate (R01641, EC 2.2.1.1). Catalysed by transketolase: TIA1EST1_11420.
  D-Ribose 5-phosphate <=> 5-Phospho-alpha-D-ribose 1-diphosphate. ATP + D-Ribose 5-phosphate <=> AMP + 5-Phospho-alpha-D-ribose 1-diphosphate (R01049, EC 2.7.6.1). Catalysed by ribose-phosphate pyrophosphokinase: TIA1EST1_02670.
  D-Ribose 5-phosphate <=> D-Ribulose 5-phosphate (R01056, EC 5.3.1.6). Catalysed by ribose 5-phosphate isomerase B: TIA1EST1_07945, TIA1EST1_11455.
  D-Glyceraldehyde 3-phosphate + Sedoheptulose 7-phosphate <=> D-Erythrose 4-phosphate + D-Fructose 6-phosphate. Sedoheptulose 7-phosphate + D-Glyceraldehyde 3-phosphate <=> D-Erythrose 4-phosphate + D-Fructose 6-phosphate (R08575, EC 2.2.1.2). Catalysed by transaldolase: TIA1EST1_02250.
  D-Fructose 6-phosphate <=> D-Fructose 1,6-bisphosphate. Diphosphate + D-Fructose 6-phosphate <=> Orthophosphate + D-Fructose 1,6-bisphosphate (R00764, EC 2.7.1.90). Catalysed by diphosphate-dependent phosphofructokinase: TIA1EST1_05375; ATP-dependent phosphofructokinase / diphosphate-dependent phosphofructokinase: TIA1EST1_00460.
  L-2-Aminoadipate <=> 2-Oxoadipate. L-2-Aminoadipate + 2-Oxoglutarate <=> 2-Oxoadipate + L-Glutamate (R01939, EC 2.6.1.39). Catalysed by 2-aminoadipate transaminase: TIA1EST1_11520.
  2-Oxoadipate <=> Glutaryl-CoA. 2-Oxoadipate + CoA + NAD+ <=> Glutaryl-CoA + CO2 + NADH + H+ (R01933, EC 1.2.1.-). Catalysed by dihydrolipoyl dehydrogenase: TIA1EST1_06065.
  Deacetylcephalosporin C <=> Cephalosporin C. Cephalosporin C + H2O <=> Deacetylcephalosporin C + Acetate (R03062, EC 3.1.1.41). Catalysed by cephalosporin-C deacetylase: TIA1EST1_01300.
  Indole <=> L-Tryptophan. L-Serine + Indole <=> L-Tryptophan + H2O (R00674, EC 4.2.1.20). Catalysed by tryptophan synthase alpha chain: TIA1EST1_05580; tryptophan synthase beta chain: TIA1EST1_05575.
  L-Arginine <=> L-Citrulline. L-Arginine + H2O <=> L-Citrulline + Ammonia (R00552, EC 3.5.3.6). Catalysed by arginine deiminase: TIA1EST1_02965.
  Propanoyl-CoA <=> (S)-Methylmalonyl-CoA. ATP + Propanoyl-CoA + HCO3- <=> ADP + Orthophosphate + (S)-Methylmalonyl-CoA (R01859, EC 6.4.1.3). Catalysed by acetyl-CoA/propionyl-CoA/long-chain acyl-CoA carboxylase, biotin carboxylase, biotin carboxyl carrier protein: TIA1EST1_08485; propionyl-CoA/long-chain acyl-CoA carboxylase carboxyl transferase subunit: TIA1EST1_08430.
  Prephenate <=> 3-(4-Hydroxyphenyl)pyruvate. Prephenate + NAD+ <=> 3-(4-Hydroxyphenyl)pyruvate + CO2 + NADH + H+ (R01728, EC 1.3.1.12). Catalysed by prephenate dehydrogenase: TIA1EST1_05965.
  Isocitrate <=> Oxalosuccinate. Isocitrate + NADP+ <=> Oxalosuccinate + NADPH + H+ (R01899, EC 1.1.1.42). Catalysed by isocitrate dehydrogenase: TIA1EST1_08580.
  Oxalosuccinate <=> 2-Oxoglutarate. Oxalosuccinate <=> 2-Oxoglutarate + CO2 (R00268, EC 1.1.1.42). Catalysed by isocitrate dehydrogenase: TIA1EST1_08580.
  (S)-Malate <=> Fumarate. (S)-Malate <=> Fumarate + H2O (R01082, EC 4.2.1.2). Catalysed by fumarate hydratase, class II: TIA1EST1_11305.
  D-Glucose 1-phosphate <=> alpha-D-Glucose 6-phosphate (R00959, EC 5.4.2.2). Catalysed by phosphoglucomutase: TIA1EST1_05445.
  alpha-D-Glucose 6-phosphate <=> beta-D-Glucose 6-phosphate (R02739, EC 5.1.3.15, 5.3.1.9). Catalysed by glucose-6-phosphate 1-epimerase: TIA1EST1_10125; glucose-6-phosphate isomerase: TIA1EST1_10440.
  beta-D-Glucose 6-phosphate <=> D-Glucono-1,5-lactone 6-phosphate. beta-D-Glucose 6-phosphate + NADP+ <=> D-Glucono-1,5-lactone 6-phosphate + NADPH + H+ (R02736, EC 1.1.1.363, 1.1.1.49). Catalysed by glucose-6-phosphate 1-dehydrogenase: TIA1EST1_07815.
  D-Glucono-1,5-lactone 6-phosphate <=> 6-Phospho-D-gluconate. D-Glucono-1,5-lactone 6-phosphate + H2O <=> 6-Phospho-D-gluconate (R02035, EC 3.1.1.31). Catalysed by 6-phosphogluconolactonase: TIA1EST1_07825; 6-phosphogluconolactonase: TIA1EST1_07640.
  6-Phospho-D-gluconate <=> D-Ribulose 5-phosphate. 6-Phospho-D-gluconate + NADP+ <=> D-Ribulose 5-phosphate + CO2 + NADPH + H+ (R01528, EC 1.1.1.44). Catalysed by 6-phosphogluconate dehydrogenase: TIA1EST1_07975.
  6-Phospho-D-gluconate <=> D-Ribulose 5-phosphate. 6-Phospho-D-gluconate + NAD+ <=> D-Ribulose 5-phosphate + CO2 + NADH + H+ (R10221, EC 1.1.1.343). Catalysed by 6-phosphogluconate dehydrogenase: TIA1EST1_07975.
  beta-D-Glucose 6-phosphate <=> D-Glucono-1,5-lactone 6-phosphate. beta-D-Glucose 6-phosphate + NAD+ <=> D-Glucono-1,5-lactone 6-phosphate + NADH + H+ (R10907, EC 1.1.1.363). Catalysed by glucose-6-phosphate 1-dehydrogenase: TIA1EST1_07815.
  alpha-D-Glucose 6-phosphate <=> beta-D-Fructose 6-phosphate (R02740, EC 5.3.1.9). Catalysed by glucose-6-phosphate isomerase: TIA1EST1_10440.
  alpha-D-Glucose 6-phosphate <=> D-Fructose 6-phosphate (R13199, EC 5.3.1.9). Catalysed by glucose-6-phosphate isomerase: TIA1EST1_10440.
  D-Glucose 1-phosphate <=> D-Glucose 6-phosphate (R08639, EC 5.4.2.2). Catalysed by phosphoglucomutase: TIA1EST1_05445.
  D-Glucose 6-phosphate <=> D-Glucose. ATP + D-Glucose <=> ADP + D-Glucose 6-phosphate (R00299, EC 2.7.1.2). Catalysed by glucokinase: TIA1EST1_03655.
  D-Glucose 6-phosphate <=> D-Fructose 6-phosphate (R00771, EC 5.3.1.9). Catalysed by glucose-6-phosphate isomerase: TIA1EST1_10440.
  myo-Inositol <=> 2,4,6/3,5-Pentahydroxycyclohexanone. myo-Inositol + NAD+ <=> 2,4,6/3,5-Pentahydroxycyclohexanone + NADH + H+ (R01183, EC 1.1.1.18). Catalysed by myo-inositol 2-dehydrogenase / D-chiro-inositol 1-dehydrogenase: TIA1EST1_02330.
  Starch <=> D-Glucose 1-phosphate. Starch + Orthophosphate <=> Amylose + D-Glucose 1-phosphate (R02111, EC 2.4.1.1). Catalysed by glycogen phosphorylase: TIA1EST1_00400; 4-alpha-glucanotransferase: TIA1EST1_08300.
  Starch <=> Maltose + Dextrin. Starch <=> Dextrin + Maltose (R02112, EC 3.2.1.1, 3.2.1.133). Catalysed by cyclomaltodextrinase / maltogenic alpha-amylase / neopullulanase: TIA1EST1_03010; maltose alpha-D-glucosyltransferase / alpha-amylase: TIA1EST1_05485.
  Maltodextrin <=> Maltose. Maltodextrin + H2O <=> Maltose (R11262, EC 3.2.1.1, 3.2.1.133). Catalysed by cyclomaltodextrinase / maltogenic alpha-amylase / neopullulanase: TIA1EST1_03010; maltose alpha-D-glucosyltransferase / alpha-amylase: TIA1EST1_05485.
  alpha,alpha-Trehalose <=> D-Glucose. alpha,alpha-Trehalose + Orthophosphate <=> D-Glucose + beta-D-Glucose 1-phosphate (R02727, EC 2.4.1.64). Catalysed by alpha,alpha-trehalose phosphorylase: TIA1EST1_05460.
  Succinate <=> Succinyl-CoA. ATP + Succinate + CoA <=> ADP + Orthophosphate + Succinyl-CoA (R00405, EC 6.2.1.5). Catalysed by succinyl-CoA synthetase alpha subunit: TIA1EST1_08660; succinyl-CoA synthetase beta subunit: TIA1EST1_08665.
  Succinate <=> Fumarate. Quinone + Succinate <=> Hydroquinone + Fumarate (R02164, EC 1.3.5.1). Catalysed by succinate dehydrogenase flavoprotein subunit: sdhA (TIA1EST1_04670), sdhA (TIA1EST1_07175); succinate dehydrogenase iron-sulfur subunit: TIA1EST1_04675, TIA1EST1_07170; succinate dehydrogenase cytochrome b subunit: TIA1EST1_04665.
  Succinate <=> Succinyl-CoA. Succinyl-CoA + Acetate <=> Acetyl-CoA + Succinate (R10343, EC 2.8.3.18). Catalysed by succinyl-CoA:acetate CoA-transferase: TIA1EST1_10130.
  Fe-coproporphyrin III <=> Coproporphyrin III. Fe-coproporphyrin III + 2 H+ <=> Coproporphyrin III + Fe2+ (R11329, EC 4.99.1.9). Catalysed by protoporphyrin/coproporphyrin ferrochelatase: TIA1EST1_01545.
  Aminofructose 6-phosphate <=> Iminoerythrose 4-phosphate. Aminofructose 6-phosphate + D-Ribose 5-phosphate <=> Iminoerythrose 4-phosphate + Sedoheptulose 7-phosphate (R06590, EC 2.2.1.1). Catalysed by transketolase: TIA1EST1_11420.
  AMP <=> ADP. ATP + AMP <=> 2 ADP (R00127, EC 2.7.4.3). Catalysed by adenylate kinase: TIA1EST1_09020.
  IMP <=> 1-(5'-Phosphoribosyl)-5-formamido-4-imidazolecarboxamide. IMP + H2O <=> 1-(5'-Phosphoribosyl)-5-formamido-4-imidazolecarboxamide (R01127, EC 3.5.4.10). Catalysed by phosphoribosylaminoimidazolecarboxamide formyltransferase / IMP cyclohydrolase: purH (TIA1EST1_08625).
  IMP <=> Xanthosine 5'-phosphate. IMP + NAD+ + H2O <=> Xanthosine 5'-phosphate + NADH + H+ (R01130, EC 1.1.1.205). Catalysed by IMP dehydrogenase: TIA1EST1_08720, TIA1EST1_08725.
  Xanthosine 5'-phosphate <=> Xanthine. Xanthosine 5'-phosphate + Diphosphate <=> Xanthine + 5-Phospho-alpha-D-ribose 1-diphosphate (R02142, EC 2.4.2.8). Catalysed by hypoxanthine phosphoribosyltransferase: TIA1EST1_01325.
  Xanthosine 5'-phosphate <=> Xanthosine. Xanthosine 5'-phosphate + H2O <=> Xanthosine + Orthophosphate (R02719, EC 3.1.3.5). Catalysed by 5'-nucleotidase: TIA1EST1_09635.
  Xanthosine <=> Xanthine. Xanthosine + H2O <=> Xanthine + D-Ribose (R02143, EC 3.2.2.1). Catalysed by purine nucleosidase: TIA1EST1_10165.
  Xanthosine <=> Xanthine. Xanthosine + Orthophosphate <=> Xanthine + alpha-D-Ribose 1-phosphate (R02297, EC 2.4.2.1). Catalysed by purine-nucleoside phosphorylase: TIA1EST1_08500.
  L-Asparagine <=> L-Aspartate. L-Asparagine + H2O <=> L-Aspartate + Ammonia (R00485, EC 3.5.1.1). Catalysed by L-asparaginase: TIA1EST1_01840.
  (S)-Lactate <=> Pyruvate. (S)-Lactate + NAD+ <=> Pyruvate + NADH + H+ (R00703, EC 1.1.1.27). Catalysed by L-lactate dehydrogenase: TIA1EST1_00060, TIA1EST1_04360, TIA1EST1_09625.
  Ethanol <=> Acetaldehyde. Ethanol + NADP+ <=> Acetaldehyde + NADPH + H+ (R00746, EC 1.1.1.2). Catalysed by alcohol dehydrogenase (NADP+): TIA1EST1_05285.
  5-Phosphoribosylamine <=> 5-Phospho-alpha-D-ribose 1-diphosphate. 5-Phosphoribosylamine + Diphosphate + L-Glutamate <=> L-Glutamine + 5-Phospho-alpha-D-ribose 1-diphosphate + H2O (R01072, EC 2.4.2.14). Catalysed by amidophosphoribosyltransferase: TIA1EST1_09730.
  L-Leucine <=> 4-Methyl-2-oxopentanoate. L-Leucine + 2-Oxoglutarate <=> 4-Methyl-2-oxopentanoate + L-Glutamate (R01090, EC 2.6.1.42). Catalysed by branched-chain amino acid aminotransferase: TIA1EST1_06825.
  alpha-D-Glucose <=> beta-D-Glucose (R01602, EC 5.1.3.3). Catalysed by aldose 1-epimerase: TIA1EST1_04985.
  beta-D-Glucose <=> beta-D-Glucose 6-phosphate. ATP + beta-D-Glucose <=> ADP + beta-D-Glucose 6-phosphate (R01600, EC 2.7.1.2). Catalysed by glucokinase: TIA1EST1_03655.
  beta-D-Glucose <=> beta-D-Glucose 6-phosphate. Polyphosphate + beta-D-Glucose <=> Polyphosphate + beta-D-Glucose 6-phosphate (R02187, EC 2.7.1.63). Catalysed by polyphosphate glucokinase: TIA1EST1_10390.
  Apo-[acyl-carrier protein] <=> Acyl-carrier protein. CoA + Apo-[acyl-carrier protein] <=> Adenosine 3',5'-bisphosphate + Acyl-carrier protein (R01625, EC 2.7.8.7). Catalysed by holo-[acyl-carrier protein] synthase: TIA1EST1_08845.
  alpha-D-Glucose <=> alpha-D-Glucose 6-phosphate. ATP + alpha-D-Glucose <=> ADP + alpha-D-Glucose 6-phosphate (R01786, EC 2.7.1.2). Catalysed by glucokinase: TIA1EST1_03655.
  alpha-D-Glucose <=> alpha-D-Glucose 6-phosphate. Polyphosphate + alpha-D-Glucose <=> Polyphosphate + alpha-D-Glucose 6-phosphate (R02189, EC 2.7.1.63). Catalysed by polyphosphate glucokinase: TIA1EST1_10390.
  N-Acetylornithine <=> N-Acetyl-L-glutamate 5-semialdehyde. N-Acetylornithine + 2-Oxoglutarate <=> N-Acetyl-L-glutamate 5-semialdehyde + L-Glutamate (R02283, EC 2.6.1.11). Catalysed by acetylornithine/N-succinyldiaminopimelate aminotransferase: argD (TIA1EST1_06705).
  Bilirubin beta-diglucuronide <=> D-Urobilinogen. Bilirubin beta-diglucuronide + 2 H2O + 3 Reduced acceptor <=> D-Urobilinogen + 2 D-Glucuronate + 3 Acceptor (R04979, EC 3.2.1.31). Catalysed by beta-glucuronidase: TIA1EST1_11505.
  Links (S)-2-Methylbutanoyl-CoA and CoA. (S)-2-Methylbutanoyl-CoA + Enzyme N6-(dihydrolipoyl)lysine <=> CoA + [Dihydrolipoyllysine-residue (2-methylpropanoyl)transferase] S-(2-methylbutanoyl)dihydrolipoyllysine (R03174, EC 2.3.1.168). Catalysed by 2-oxoisovalerate dehydrogenase E2 component (dihydrolipoyl transacylase): TIA1EST1_10240.
  5-Phosphoribosylamine <=> 5'-Phosphoribosylglycinamide. ATP + 5-Phosphoribosylamine + Glycine <=> ADP + Orthophosphate + 5'-Phosphoribosylglycinamide (R04144, EC 6.3.4.13). Catalysed by phosphoribosylamine---glycine ligase: TIA1EST1_09840.
  5'-Phosphoribosylglycinamide <=> 5'-Phosphoribosyl-N-formylglycinamide. 10-Formyltetrahydrofolate + 5'-Phosphoribosylglycinamide <=> Tetrahydrofolate + 5'-Phosphoribosyl-N-formylglycinamide (R04325, EC 2.1.2.2). Catalysed by phosphoribosylglycinamide formyltransferase 1: TIA1EST1_08630.
  5'-Phosphoribosyl-N-formylglycinamide <=> 2-(Formamido)-N1-(5'-phosphoribosyl)acetamidine. ATP + 5'-Phosphoribosyl-N-formylglycinamide + L-Glutamine + H2O <=> ADP + Orthophosphate + 2-(Formamido)-N1-(5'-phosphoribosyl)acetamidine + L-Glutamate (R04463, EC 6.3.5.3). Catalysed by phosphoribosylformylglycinamidine synthase subunit PurQ / glutaminase: TIA1EST1_09810; phosphoribosylformylglycinamidine synthase subunit PurL: TIA1EST1_09760.
  2-(Formamido)-N1-(5'-phosphoribosyl)acetamidine <=> Aminoimidazole ribotide. ATP + 2-(Formamido)-N1-(5'-phosphoribosyl)acetamidine <=> ADP + Orthophosphate + Aminoimidazole ribotide (R04208, EC 6.3.3.1). Catalysed by phosphoribosylformylglycinamidine cyclo-ligase: TIA1EST1_09725.
  Aminoimidazole ribotide <=> 5-Carboxyamino-1-(5-phospho-D-ribosyl)imidazole. ATP + Aminoimidazole ribotide + HCO3- <=> ADP + Orthophosphate + 5-Carboxyamino-1-(5-phospho-D-ribosyl)imidazole (R07404, EC 6.3.4.18). Catalysed by 5-(carboxyamino)imidazole ribonucleotide synthase: TIA1EST1_08405.
  5-Carboxyamino-1-(5-phospho-D-ribosyl)imidazole <=> 1-(5-Phospho-D-ribosyl)-5-amino-4-imidazolecarboxylate (R07405, EC 5.4.99.18). Catalysed by 5-(carboxyamino)imidazole ribonucleotide mutase: TIA1EST1_08400.
  1-(5-Phospho-D-ribosyl)-5-amino-4-imidazolecarboxylate <=> 1-(5'-Phosphoribosyl)-5-amino-4-(N-succinocarboxamide)-imidazole. ATP + 1-(5-Phospho-D-ribosyl)-5-amino-4-imidazolecarboxylate + L-Aspartate <=> ADP + Orthophosphate + 1-(5'-Phosphoribosyl)-5-amino-4-(N-succinocarboxamide)-imidazole (R04591, EC 6.3.2.6). Catalysed by phosphoribosylaminoimidazole-succinocarboxamide synthase: TIA1EST1_09815.
  1-(5'-Phosphoribosyl)-5-amino-4-(N-succinocarboxamide)-imidazole <=> 1-(5'-Phosphoribosyl)-5-amino-4-imidazolecarboxamide. 1-(5'-Phosphoribosyl)-5-amino-4-(N-succinocarboxamide)-imidazole <=> Fumarate + 1-(5'-Phosphoribosyl)-5-amino-4-imidazolecarboxamide (R04559, EC 4.3.2.2). Catalysed by adenylosuccinate lyase: TIA1EST1_09835.
  1-(5'-Phosphoribosyl)-5-amino-4-imidazolecarboxamide <=> 1-(5'-Phosphoribosyl)-5-formamido-4-imidazolecarboxamide. 10-Formyltetrahydrofolate + 1-(5'-Phosphoribosyl)-5-amino-4-imidazolecarboxamide <=> Tetrahydrofolate + 1-(5'-Phosphoribosyl)-5-formamido-4-imidazolecarboxamide (R04560, EC 2.1.2.3). Catalysed by phosphoribosylaminoimidazolecarboxamide formyltransferase / IMP cyclohydrolase: purH.
  2-Octaprenyl-6-methoxy-1,4-benzoquinone <=> 2-Octaprenyl-3-methyl-6-methoxy-1,4-benzoquinone. 2-Octaprenyl-6-methoxy-1,4-benzoquinone + S-Adenosyl-L-methionine <=> 2-Octaprenyl-3-methyl-6-methoxy-1,4-benzoquinone + S-Adenosyl-L-homocysteine (R04990). Catalysed by demethylmenaquinone methyltransferase / 2-methoxy-6-polyprenyl-1,4-benzoquinol methylase: TIA1EST1_09560.
  Very-long-chain acyl-CoA <=> Very-long-chain alpha-carboxyacyl-CoA. ATP + Very-long-chain acyl-CoA + HCO3- <=> ADP + Orthophosphate + Very-long-chain alpha-carboxyacyl-CoA (R13256, EC 6.4.1.-). Catalysed by acetyl-CoA/propionyl-CoA/long-chain acyl-CoA carboxylase, biotin carboxylase, biotin carboxyl carrier protein: TIA1EST1_08485; propionyl-CoA/long-chain acyl-CoA carboxylase carboxyl transferase subunit: TIA1EST1_08430.
  Links Very-long-chain acyl-[acyl-carrier protein] and Very-long-chain trans-2-enoyl-[acyl-carrier protein]. Very-long-chain acyl-[acyl-carrier protein] + NAD+ <=> Very-long-chain trans-2-enoyl-[acyl-carrier protein] + NADH + H+ (R13265, EC 1.3.1.118). Catalysed by meromycolic acid enoyl-[acyl-carrier protein] reductase: TIA1EST1_07680.
  Links Sinigrin and Sinigrin-6-phosphate. Sinigrin + Protein N(pi)-phospho-L-histidine <=> Sinigrin-6-phosphate + Protein histidine (R13791, EC 2.7.1.-). Catalysed by beta-glucoside PTS system EIICBA component: TIA1EST1_05465.
  UDP-glucose <=> D-Glucose 1-phosphate. UTP + D-Glucose 1-phosphate <=> Diphosphate + UDP-glucose (R00289, EC 2.7.7.9). Catalysed by UTP--glucose-1-phosphate uridylyltransferase: TIA1EST1_02440.
  Sucrose <=> D-Fructose. Sucrose + H2O <=> D-Fructose + D-Glucose (R00801, EC 3.2.1.20). Catalysed by alpha-glucosidase: TIA1EST1_07980, TIA1EST1_11500.
  UDP-glucose <=> alpha,alpha'-Trehalose 6-phosphate. UDP-glucose + alpha-D-Glucose 6-phosphate <=> UDP + alpha,alpha'-Trehalose 6-phosphate (R02737, EC 2.4.1.15). Catalysed by trehalose 6-phosphate synthase: TIA1EST1_04725.
  alpha,alpha'-Trehalose 6-phosphate <=> alpha,alpha-Trehalose. alpha,alpha'-Trehalose 6-phosphate + H2O <=> alpha,alpha-Trehalose + Orthophosphate (R02778, EC 3.1.3.12). Catalysed by trehalose 6-phosphate phosphatase: TIA1EST1_04730.
  (S)-3-Methyl-2-oxopentanoic acid + Enzyme N6-(lipoyl)lysine <=> [Dihydrolipoyllysine-residue (2-methylpropanoyl)transferase] S-(2-methylbutanoyl)dihydrolipoyllysine + CO2 (R04225, EC 1.2.4.4). Catalysed by 2-oxoisovalerate dehydrogenase E1 component subunit alpha: TIA1EST1_10250; 2-oxoisovalerate dehydrogenase E1 component subunit beta: TIA1EST1_10245.
  Enzyme N6-(dihydrolipoyl)lysine + NAD+ <=> Enzyme N6-(lipoyl)lysine + NADH + H+ (R07618, EC 1.8.1.4). Catalysed by dihydrolipoyl dehydrogenase: TIA1EST1_06065.
  Long-chain acyl-[acyl-carrier protein] + NAD+ <=> Long-chain trans-2-enoyl-[acyl-carrier protein] + NADH + H+ (R13261, EC 1.3.1.118). Catalysed by meromycolic acid enoyl-[acyl-carrier protein] reductase: TIA1EST1_07680.
  Sinigrin-6-phosphate + H2O <=> Allyl isothiocyanate + Sulfate + D-Glucose 6-phosphate (R13792, EC 3.2.1.86). Catalysed by 6-phospho-beta-glucosidase: TIA1EST1_05645.

## Other genes on the map
  TIA1EST1_10105: pyruvate phosphate dikinase [K01006; EC 2.7.9.1]

The pathway described above: Biosynthesis of secondary metabolites - Cutibacterium acnes hdn-1
KEGG pathway pacn01110

## Modules complete in this genome
  C10-C20 isoprenoid biosynthesis, bacteria (M00364)
  C10-C20 isoprenoid biosynthesis, archaea (M00365)
  Histidine biosynthesis, PRPP => histidine (M00026)
  Threonine biosynthesis, aspartate => homoserine => threonine (M00018)
  C5 isoprenoid biosynthesis, non-mevalonate pathway (M00096)
